One subsystem of TEST_PS_utrecht_gapfilled_RCH2-galactose (NJPBioInfoProjects/bf768_final_project_psimiae_database), a genome-scale metabolic model of an organism or community that the file does not name: 18 reactions and 4 genes.
The model file names no subsystems; reactions are grouped by the subsystem or pathway that their identifiers have in BiGG, VMH, KEGG or MetaCyc, so a group may be only a fragment of its pathway.

1. (R)-3-Hydroxytetradecanoly-[acyl-carrier-protein]:UDP-N-acetyl-glucosamine 3-O-(3-hydroxytetradecanoyl)transferase, EC 2.3.1.129
   UDP-N-acetylglucosamine + H+ + HMA -> UDP-3-O-(beta-hydroxymyristoyl)-N-acetylglucosamine + ACP  (cytosol)
   Genes: PS417_21435 and PS417_24515 and PS417_02110 and PS417_02105
   Rhea 13926, 13928; KEGG R04567; MetaNetX MNXR105028

2. UDP-3-O-[(3R)-3-hydroxymyristoyl]-N-acetylglucosamine amidohydrolase, EC 3.5.1.108
   H2O + UDP-3-O-(beta-hydroxymyristoyl)-N-acetylglucosamine -> UDP-3-O-(beta-hydroxymyristoyl)-D-glucosamine + Acetate  (cytosol)
   Rhea 25212, 25210; KEGG R04587; MetaNetX MNXR138918, MNXR142041

3. (3R)-3-hydroxymyristoyl-[acyl-carrier protein]:UDP-3-O-[(3R)-3-hydroxymyristoyl]-alpha-D-glucosamine N-acetyltransferase, EC 2.3.1.191
   UDP-3-O-(beta-hydroxymyristoyl)-D-glucosamine + HMA -> UDP-2,3-bis(3-hydroxytetradecanoyl)glucosamine + ACP  (cytosol)
   Rhea 17818, 17820; KEGG R04550; MetaNetX MNXR142219, MNXR138889

4. UDP-2,3-bis(3-hydroxytetradecanoyl)glucosamine:2,3-bis-(3-hydroxytetradecanoyl)-alpha-D-glucosaminyl-1-phosphate 2,3-bis(3-hydroxytetradecanoyl)-glucosaminyltransferase, EC 2.4.1.182
   UDP-2,3-bis(3-hydroxytetradecanoyl)glucosamine + Lipid X -> Lipid A disaccharide + UDP  (cytosol)
   Rhea 22671, 22669; KEGG R04606; MetaNetX MNXR101119

5. ATP:2,3,2',3'-tetrakis(3-hydroxytetradecanoyl)-D-glucosaminyl-beta-D-1,6-glucosaminyl-alpha-phosphate 4-O'-phosphotransferase, EC 2.7.1.130
   ATP + Lipid A disaccharide -> H+ + ADP + Lipid IV(A)  (cytosol)
   Rhea 20703, 20701; KEGG R04657; MetaNetX MNXR104762

6. CMP-3-deoxy-D-manno-oct-2-ulosonate:lipid IVA 3-deoxy-D-manno-oct-2-ulosonate transferase, EC 2.4.99.12
   Lipid IV(A) + CMP-KDO -> KDO-lipid IV(A) + CMP + H+  (cytosol)
   Rhea 28069, 28067; KEGG R04658; MetaNetX MNXR101683

7. CMP-3-deoxy-D-manno-oct-2-ulosonate:(KDO)-lipid IVA 3-deoxy-D-manno-oct-2-ulosonate transferase, EC 2.4.99.13
   KDO-lipid IV(A) + CMP-KDO -> kdo2-lipid iva + CMP + H+  (cytosol)
   Rhea 28063, 28065; KEGG R05074, R06285; MetaNetX MNXR101684

8. Endotoxin Synthesis (lauroyl transferase), EC 2.3.1.241, 2.3.1.-
   kdo2-lipid iva + Dodecanoyl-ACP -> Lauroyl-KDO2-lipid IV(A) + ACP  (cytosol)
   Rhea 28443, 28445; KEGG R05146; MetaNetX MNXR116017, MNXR109353

9. Endotoxin Synthesis (myristoyl transferase), EC 2.3.1.-
   Myristoyl-ACP + Lauroyl-KDO2-lipid IV(A) -> ACP + kdo2-lipid a  (cytosol)
   Rhea 28441; KEGG R05075; MetaNetX MNXR109301

10. UDP-2,3-bis[(3R)-3-hydroxymyristoyl]-alpha-D-glucosamine 2,3-bis[(3R)-3-hydroxymyristoyl]-beta-D-glucosaminyl 1-phosphate phosphohydrolase, EC 3.6.1.54
   UDP-2,3-bis(3-hydroxytetradecanoyl)glucosamine + H2O -> UMP + Lipid X + 2 H+  (cytosol)
   Rhea 25214, 25216; KEGG R04549; MetaNetX MNXR105170

11. phosphoenolpyruvate:D-arabinose-5-phosphate C-(1-carboxyvinyl)transferase (phosphate-hydrolysing, 2-carboxy-2-oxoethyl-forming), EC 2.5.1.55, 4.1.2.16
   D-Arabinose5-phosphate + H2O + Phosphoenolpyruvate -> Phosphate + 3-Deoxy-D-manno-octulosonate8-phosphate  (cytosol)
   Rhea 14056, 14054; KEGG R03254; MetaNetX MNXR100934

12. 3-Deoxy-D-manno-octulosonate-8-phosphate 8-phosphohydrolase, EC 3.1.3.45
   H2O + 3-Deoxy-D-manno-octulosonate8-phosphate -> KDO + Phosphate  (cytosol)
   Rhea 11503, 11501; KEGG R03350; MetaNetX MNXR108110, MNXR100933

13. CTP:3-deoxy-D-manno-octulosonate cytidylyltransferase, EC 2.7.7.38
   CTP + KDO -> CMP-KDO + PPi + H+  (cytosol)
   Rhea 23451, 23449; KEGG R03351; MetaNetX MNXR108111

14. D-glycero-beta-D-manno-heptose-7-phosphate aldose-ketose-isomerase, EC 5.3.1.28
   Sedoheptulose7-phosphate -> D-Glycero-D-manno-heptose7-phosphate  (cytosol)
   Rhea 27492; KEGG R05645, R09768; MetaNetX MNXR139387, MNXR104235

15. ATP:D-glycero-beta-D-manno-heptose 7-phosphate 1-phosphotransferase, EC 2.7.1.167
   ATP + D-Glycero-D-manno-heptose7-phosphate -> H+ + ADP + D-Glycero-D-manno-heptose1-7-bisphosphate  (cytosol)
   Rhea 27476; KEGG R05646; MetaNetX MNXR109732, MNXR139388

16. D-glycero-beta-D-manno-heptose 1,7-bisphosphate 7-phosphohydrolase, EC 3.1.3.82
   D-Glycero-D-manno-heptose1-7-bisphosphate + H2O -> D-Glycero-D-manno-heptose1-phosphate + Phosphate  (cytosol)
   Rhea 28519, 28521; KEGG R05647; MetaNetX MNXR142081, MNXR109733

17. ATP:D-glycero-beta-D-manno-heptose 1-phosphate adenylyltransferase, EC 2.7.7.70
   D-Glycero-D-manno-heptose1-phosphate + ATP -> ADP-D-glycero-D-manno-heptose + PPi  (cytosol)
   Rhea 27466, 27468; KEGG R05644; MetaNetX MNXR138483, MNXR100378

18. ADP-D-glycero-D-manno-heptose 6-epimerase, EC 5.1.3.20
   ADP-D-glycero-D-manno-heptose -> ADP-L-glycero-D-manno-heptose  (cytosol)
   Rhea 17580, 17578; KEGG R05176; MetaNetX MNXR95551

Subsystem: Lipopolysaccharide biosynthesis